One subsystem of GintestinalisAssemblageADH (maureencarey/paradigm), a genome-scale metabolic model of an organism or community that the file does not name: 5 reactions and 2 genes.
The model file names no subsystems; reactions are grouped by the subsystem or pathway that their identifiers have in BiGG, VMH, KEGG or MetaCyc, so a group may be only a fragment of its pathway.

1. Isoleucine transaminase, EC 2.6.1.42
   2-Oxoglutarate + L-Isoleucine => (S)-3-Methyl-2-oxopentanoate + L-Glutamate  (cytosol)
   Genes: DHA2_6184-t26_1-p1

2. L-threonine deaminase, EC 4.3.1.19
   L-Threonine => 2-Oxobutanoate + Ammonium  (cytosol)
   Genes: DHA2_12108-t26_1-p1

3. 2-Oxo-4-methyl-3-carboxypentanoate decarboxylation, EC 1.1.1.85
   3-Carboxy-4-methyl-2-oxopentanoate + H+ => 4-Methyl-2-oxopentanoate + CO2  (cytosol)
   Genes: DHA2_6184-t26_1-p1 (can also be spontaneous)

4. Valine transaminase, EC 2.6.1.6, 2.6.1.42
   2-Oxoglutarate + L-Valine => 3-Methyl-2-oxobutanoate + L-Glutamate  (cytosol)
   Genes: DHA2_6184-t26_1-p1

5. Leucine transaminase, EC 2.6.1.6, 2.6.1.67, 2.6.1.42
   2-Oxoglutarate + L-Leucine => 4-Methyl-2-oxopentanoate + L-Glutamate  (cytosol)
   Genes: DHA2_6184-t26_1-p1

Genes: DHA2_6184-t26_1-p1, DHA2_12108-t26_1-p1

Subsystem: Valine, leucine, and isoleucine metabolism